One subsystem of target_model_Cluster19_t1pks (kaist-sbml/gem), a genome-scale metabolic model of an organism or community that the file does not name: 197 reactions and 185 genes (part 2 of 2).

102. sirohydrochlorin dehydrogenase (NAD), EC 1.3.1.76
   NAD+ + dihydrosirohydrochlorin => H+ + NADH + sirohydrochlorin  (cytoplasm)
   Genes: SAP1_RS34990

103. uroporphyrinogen decarboxylase (uroporphyrinogen III), EC 4.1.1.37
   Uroporphyrinogen III + 4 H+ => 4 CO2 + Coproporphyrinogen III  (cytoplasm)
   Genes: SAP1_RS11720

104. Oxygen Independent coproporphyrinogen-III oxidase, EC 1.3.98.3, 1.3.99.22
   2 S-Adenosyl-L-methionine + Coproporphyrinogen III => 2 L-Methionine + 2 5'-Deoxyadenosine + 2 CO2 + Protoporphyrinogen IX  (cytoplasm)
   Genes: SAP1_RS28805

105. protoporphyrinogen oxidase (aerobic), EC 1.3.3.4
   Protoporphyrinogen IX + 1.5 O2 => 3 H2O + Protoporphyrin  (cytoplasm)
   Genes: SCO6041

106. 4-amino-5-hydroxymethyl-2-methylpyrimidine synthetase
   2 H+ + 5-amino-1-(5-phospho-D-ribosyl)imidazole => Glycolaldehyde + Phosphate + 4-Amino-5-hydroxymethyl-2-methylpyrimidine  (cytoplasm)
   Genes: SAP1_RS22130

107. hydroxymethylpyrimidine kinase (ATP), EC 2.7.1.49
   ATP + 4-Amino-5-hydroxymethyl-2-methylpyrimidine => ADP + H+ + 4-Amino-2-methyl-5-phosphomethylpyrimidine  (cytoplasm)
   Genes: SAP1_RS37120

108. phosphomethylpyrimidine kinase, EC 2.7.4.7
   4-Amino-2-methyl-5-phosphomethylpyrimidine + ATP => ADP + 2-Methyl-4-amino-5-hydroxymethylpyrimidine diphosphate  (cytoplasm)
   Genes: SAP1_RS37120

109. hydroxymethylpyrimidine kinase (CTP)
   CTP + 4-Amino-5-hydroxymethyl-2-methylpyrimidine => 4-Amino-2-methyl-5-phosphomethylpyrimidine + H+ + CDP  (cytoplasm)
   Genes: SAP1_RS37120

110. hydroxymethylpyrimidine kinase (UTP)
   4-Amino-5-hydroxymethyl-2-methylpyrimidine + UTP => UDP + 4-Amino-2-methyl-5-phosphomethylpyrimidine + H+  (cytoplasm)
   Genes: SAP1_RS37120

111. hydroxymethylpyrimidine kinase (GTP)
   GTP + 4-Amino-5-hydroxymethyl-2-methylpyrimidine => 4-Amino-2-methyl-5-phosphomethylpyrimidine + GDP + H+  (cytoplasm)
   Genes: SAP1_RS37120

112. dihydroneopterin aldolase reversible, EC 4.1.2.25
   Dihydroneopterin <=> Glycolaldehyde + 6-hydroxymethyl dihydropterin  (cytoplasm)
   Genes: SAP1_RS24195

113. 6-hydroxymethyl-dihydropterin pyrophosphokinase, EC 2.7.6.3
   ATP + 6-hydroxymethyl dihydropterin => 6-hydroxymethyl-dihydropterin pyrophosphate + AMP + H+  (cytoplasm)
   Genes: SAP1_RS24190

114. aspartate 1-decarboxylase, EC 4.1.1.11, 4.1.1.15
   H+ + L-Aspartate => CO2 + beta-Alanine  (cytoplasm)
   Genes: SAP1_RS37325 and SAP1_RS24120 and SAP1_RS18665

115. pantothenate synthase, EC 6.3.2.1
   ATP + (R)-Pantoate + beta-Alanine => H+ + Diphosphate + AMP + (R)-Pantothenate  (cytoplasm)
   Genes: SAP1_RS24280

116. pantothenate kinase, EC 2.7.1.33
   (R)-Pantothenate + ATP => H+ + ADP + D-4'-Phosphopantothenate  (cytoplasm)
   Genes: SAP1_RS24295

117. phosphopantothenate-cysteine ligase, EC 6.3.2.5
   CTP + L-Cysteine + D-4'-Phosphopantothenate => CMP + H+ + Diphosphate + N-((R)-4-Phosphopantothenoyl)-L-cysteine  (cytoplasm)
   Genes: SAP1_RS35420

118. phosphopantothenoylcysteine decarboxylase, EC 4.1.1.36
   H+ + N-((R)-4-Phosphopantothenoyl)-L-cysteine => CO2 + Pantetheine 4'-phosphate  (cytoplasm)
   Genes: SAP1_RS35420

119. L-aspartate oxidase, EC 1.5.99
   Fumarate + L-Aspartate => Iminoaspartate + H+ + Succinate  (cytoplasm)
   Genes: SAP1_RS24285 or SAP1_RS17635 or SAP1_RS16530

120. quinolinate synthase, EC 2.5.1.72
   Dihydroxyacetone phosphate + Iminoaspartate => 2 H2O + Phosphate + Quinolinate  (cytoplasm)
   Genes: SAP1_RS31195

121. nicotinate-nucleotide diphosphorylase (carboxylating), EC 2.4.2.19
   Quinolinate + 2 H+ + 5-Phospho-alpha-D-ribose 1-diphosphate => Diphosphate + Nicotinate D-ribonucleotide + CO2  (cytoplasm)
   Genes: SAP1_RS24290

122. Nicotinate-nucleotide dimethylbenzimidazole phosphoribosyltransferase, EC 2.4.2.21
   Nicotinate D-ribonucleotide + 5,6-Dimethylbenzimidazole => Nicotinate + H+ + N1-(5-Phospho-alpha-D-ribosyl)-5,6-dimethylbenzimidazole  (cytoplasm)
   Genes: SAP1_RS31140 or SAP1_RS34985

123. alpha-ribazole 5-phosphate phosphatase, EC 3.1.3.73
   N1-(5-Phospho-alpha-D-ribosyl)-5,6-dimethylbenzimidazole + H2O => Phosphate + N1-(alpha-D-ribosyl)-5,6-dimethylbenzimidazole  (cytoplasm)

124. nicotinic acid mononucleotide pyrophosphorylase, EC 6.3.4.21
   H2O + 5-Phospho-alpha-D-ribose 1-diphosphate + ATP + Nicotinate => Diphosphate + Nicotinate D-ribonucleotide + ADP + Phosphate  (cytoplasm)
   Genes: SAP1_RS26685

125. L-aspartate oxidase, EC 1.4.3.16
   O2 + L-Aspartate => Hydrogen peroxide + H+ + Iminoaspartate  (cytoplasm)
   Genes: SAP1_RS24285 or SAP1_RS17635 or SAP1_RS16530

126. chorismate futalosine-lyase
   H+ + chorismate + Inosine + Phosphoenolpyruvate => H2O + Pyruvate + futalosine + CO2 + Phosphate  (cytoplasm)
   Genes: SAP1_RS24960

127. futalosine hydrolase
   futalosine + H2O => de-Hypoxanthine futalosine + Hypoxanthine  (cytoplasm)
   Genes: SAP1_RS20235

128. de-hypoxanthine futalosine synthase
   NAD+ + de-Hypoxanthine futalosine => Cyclic de-hypoxanthine futalosine + NADH + H+  (cytoplasm)
   Genes: SAP1_RS19685 or SAP1_RS24920 or SAP1_RS24980

129. 1,4-dihydroxy-6-naphthoate synthase
   Cyclic de-hypoxanthine futalosine => D-Glyceraldehyde + 1,4-Dihydroxy-6-naphthoate  (cytoplasm)
   Genes: SAP1_RS20240

130. 1,4-dihydroxynaphthoate isomerization (hypothetical reaction)
   1,4-Dihydroxy-6-naphthoate => 1,4-Dihydroxy-2-naphthoate  (cytoplasm)

131. cyclic pyranopterin monophosphate synthase, EC 4.1.99.18
   GTP + H2O => Diphosphate + cyclic pyranopterin monophosphate  (cytoplasm)
   Genes: SAP1_RS33275 and SAP1_RS19025

132. Cob(II)yrinate a,c-diamide synthase (glutamine-hydrolysing)
   H2O + 2 L-Glutamine + 2 ATP + Cobyrinic acid => 2 ADP + Cob(II)yrinate a,c diamide + Diphosphate + H+ + 2 L-Glutamate  (cytoplasm)
   Genes: SAP1_RS33060

133. 3,4-Dihydroxy-2-butanone-4-phosphate synthase, EC 4.1.99.12
   D-Ribulose 5-phosphate => H+ + 3,4-dihydroxy-2-butanone 4-phosphate + Formate  (cytoplasm)
   Genes: SAP1_RS03240 or SAP1_RS35570 or SAP1_RS21340 or SAP1_RS09480

134. riboflavin synthase, EC 2.5.1.78, 2.5.1.9
   3,4-dihydroxy-2-butanone 4-phosphate + 4-(1-D-Ribitylamino)-5-aminouracil => 2 H2O + Phosphate + 6,7-Dimethyl-8-(1-D-ribityl)lumazine  (cytoplasm)
   Genes: SAP1_RS35575

135. riboflavin synthase, EC 2.5.1.9
   2 6,7-Dimethyl-8-(1-D-ribityl)lumazine => 4-(1-D-Ribitylamino)-5-aminouracil + Riboflavin  (cytoplasm)
   Genes: SAP1_RS35560

136. flavin reductase, EC 1.5.1.30, 1.5.1.41
   NADPH + Riboflavin + H+ => Reduced riboflavin + NADP+  (cytoplasm)
   Genes: SAP1_RS11210

137. riboflavin kinase, EC 2.7.1.26
   Riboflavin + ATP => ADP + FMN + H+  (cytoplasm)
   Genes: SAP1_RS13320

138. FMN adenylyltransferase, EC 2.7.7.2
   H+ + ATP + FMN => FAD + Diphosphate  (cytoplasm)
   Genes: SAP1_RS13320

139. FMN reductase, EC 1.5.1.-, 1.5.1.36, 1.5.1.39
   NADH + FMN + H+ => NAD+ + Reduced FMN  (cytoplasm)
   Genes: SAP1_RS24680

140. 5,6-dimethylbenzimidazole synthase
   O2 + Reduced FMN => Dialuric acid + D-Erythrose 4-phosphate + 5,6-Dimethylbenzimidazole  (cytoplasm)

141. Erythrose 4-phosphate dehydrogenase, EC 1.2.1.72
   H2O + D-Erythrose 4-phosphate + NAD+ <=> 2 H+ + NADH + 4-Phospho-D-erythronate  (cytoplasm)
   Genes: SAP1_RS32480 or SAP1_RS15590 or SAP1_RS32480 or SAP1_RS15590

142. FMN reductase, EC 1.5.1.-, 1.5.1.38, 1.5.1.39
   H+ + FMN + NADPH => NADP+ + Reduced FMN  (cytoplasm)
   Genes: SAP1_RS24680

143. Deaminido NAD diphosphatase, EC 3.6.1.22, 3.6.1.9
   Deamino-NAD+ + H2O => 2 H+ + Nicotinate D-ribonucleotide + AMP  (cytoplasm)
   Genes: SAP1_RS16010

144. 1-Deoxy-D-xylulose kinase, EC 2.7.1
   1-deoxy-D-xylulose + ATP => ADP + H+ + 1-deoxy-D-xylulose 5-phosphate  (cytoplasm)
   Genes: SAP1_RS36985

145. FAD reductase, EC 1.5.1.30, 1.5.1.45
   FAD + NADPH + H+ => FADH2 + NADP+  (cytoplasm)
   Genes: SAP1_RS11210

146. GDP diphosphokinase, EC 2.7.6.5
   GDP + ATP => AMP + H+ + Guanosine 3',5'-bis(diphosphate)  (cytoplasm)
   Genes: SAP1_RS35250 or SAP1_RS12930

147. guanosine-3',5'-bis(diphosphate) 3'-diphosphatase, EC 3.1.7.2
   Guanosine 3',5'-bis(diphosphate) + H2O => Diphosphate + GDP  (cytoplasm)
   Genes: SAP1_RS35250 or SAP1_RS12930

148. glutathione hydralase
   H2O + Reduced glutathione => L-Glutamate + Cys-Gly  (cytoplasm)
   Genes: SAP1_RS10350 or SAP1_RS10250 or SAP1_RS10350 or SAP1_RS10250

149. GTP cyclohydrolase I, EC 3.5.4.16
   H2O + GTP => Formate + H+ + 2-Amino-4-hydroxy-6-(erythro-1,2,3-trihydroxypropyl)dihydropteridine triphosphate  (cytoplasm)
   Genes: SAP1_RS24180

150. alkaline phosphatase (Dihydroneopterin), EC 3.1.3.1
   3 H2O + 2-Amino-4-hydroxy-6-(erythro-1,2,3-trihydroxypropyl)dihydropteridine triphosphate => 2 H+ + Dihydroneopterin + 3 Phosphate  (cytoplasm)
   Genes: SAP1_RS30570 or SAP1_RS31700 or SAP1_RS30570 or SAP1_RS31700

151. Dihydroneopterin epimerase
   Dihydroneopterin <=> Dihydromonapterin  (cytoplasm)
   Genes: SAP1_RS24195

152. GTP cyclohydrolase II (25drapp), EC 3.5.4.25
   GTP + 3 H2O => 2 H+ + Diphosphate + 2,5-Diamino-6-(ribosylamino)-4-(3H)-pyrimidinone 5'-phosphate + Formate  (cytoplasm)
   Genes: SAP1_RS03240 or SAP1_RS35570 or SAP1_RS21340 or SAP1_RS09480

153. diaminohydroxyphosphoribosylaminopryrimidine deaminase (25drapp), EC 3.5.4.26
   2,5-Diamino-6-(ribosylamino)-4-(3H)-pyrimidinone 5'-phosphate + H+ + H2O => 5-Amino-6-(5'-phosphoribosylamino)uracil + Ammonium  (cytoplasm)
   Genes: SCO2688

154. 5-amino-6-(5-phosphoribosylamino)uracil reductase, EC 1.1.1.193
   NADPH + 5-Amino-6-(5'-phosphoribosylamino)uracil + H+ => NADP+ + 5-Amino-6-(5'-phosphoribitylamino)uracil  (cytoplasm)
   Genes: SCO2688 or SAP1_RS11615

155. pyrimidine phosphatase, EC 3.1.3.-, 3.1.3.104
   5-Amino-6-(5'-phosphoribitylamino)uracil + H2O => 4-(1-D-Ribitylamino)-5-aminouracil + Phosphate  (cytoplasm)

156. GTP cyclohydrolase III (2a5farapp)
   GTP + 2 H2O => Diphosphate + 2-Amino-5-formylamino-6-(5-phospho-D-ribosylamino)pyrimidin-4(3H)-one + H+  (cytoplasm)
   Genes: SAP1_RS03240 or SAP1_RS35570 or SAP1_RS21340 or SAP1_RS09480

157. GTP diphosphokinase, EC 2.7.6.5
   GTP + ATP => Guanosine 3'-diphosphate 5'-triphosphate + H+ + AMP  (cytoplasm)
   Genes: SAP1_RS35250 or SAP1_RS12930

158. guanosine 3'-diphosphate 5'-triphosphate 3'-diphosphatase, EC 3.1.7.2
   Guanosine 3'-diphosphate 5'-triphosphate + H2O => GTP + Diphosphate  (cytoplasm)
   Genes: SAP1_RS35250 or SAP1_RS12930

159. guanosine-5'-triphosphate,3'-diphosphate diphosphatase, EC 3.6.1.11, 3.6.1.40
   Guanosine 3'-diphosphate 5'-triphosphate + H2O => Guanosine 3',5'-bis(diphosphate) + Phosphate + H+  (cytoplasm)
   Genes: SAP1_RS18305

160. 1L-myo-inositol 2-Acetamido-2-deoxy-D-glucopyranoside synthesis (UDP-GlcNAc)
   H2O + 1L-myo-Inositol 1-phosphate + UDP-N-acetyl-D-glucosamine => H+ + UDP + Phosphate + 1D-myo-inositol 2-Acetamido-2-deoxy-D-glucopyranoside  (cytoplasm)
   Genes: SAP1_RS20730

161. 1L-myo-inositol 2-Acetamido-2-deoxy-D-glucopyranoside deacetylase
   H2O + 1D-myo-inositol 2-Acetamido-2-deoxy-D-glucopyranoside => 1D-myo-inositol 2-deoxy-D-glucopyranoside + Acetate  (cytoplasm)
   Genes: SAP1_RS16320

162. cys-1L-myo-inositol 2-deoxy-D-glucopyranoside synthase
   1D-myo-inositol 2-deoxy-D-glucopyranoside + ATP + L-Cysteine => AMP + Diphosphate + 2 H+ + cys-1D-myo-inositol 2-deoxy-D-glucopyranoside  (cytoplasm)
   Genes: SAP1_RS20555 or SAP1_RS34245

163. mycothiol synthase
   Acetyl-CoA + cys-1D-myo-inositol 2-deoxy-D-glucopyranoside => mycothiol (reduced) + CoA  (cytoplasm)
   Genes: SAP1_RS20995

164. Lipoyl(octanoyl) transferase
   H+ + Octanoyl-ACP (n-C8:0ACP) => octanoate (protein bound) + acyl carrier protein  (cytoplasm)
   Genes: SAP1_RS31045

165. Malonyl-[ACP] methyltransferase
   S-Adenosyl-L-methionine + Malonyl-[acyl-carrier protein] => Malonyl-[acyl-carrier protein] methyl ester + S-Adenosyl-L-homocysteine  (cytoplasm)

166. 3-Oxo-glutaryl-[ACP] methyl ester synthase
   H+ + Malonyl-[acyl-carrier protein] + Malonyl-[acyl-carrier protein] methyl ester => 3-Oxo-glutaryl-[acyl-carrier protein] methyl ester + acyl carrier protein + CO2  (cytoplasm)
   Genes: SAP1_RS14805 or SAP1_RS12450 or SAP1_RS29905 or SAP1_RS18985 or SAP1_RS15360 or SAP1_RS12025 or SAP1_RS14805 or SAP1_RS14810 or SAP1_RS18960 or SAP1_RS12450 or SAP1_RS29905 or SAP1_RS18985 or SAP1_RS12445 or SAP1_RS15360 or SAP1_RS12025 or SAP1_RS00960

167. 3-Oxo-glutaryl-[ACP] methyl ester reductase
   NADPH + H+ + 3-Oxo-glutaryl-[acyl-carrier protein] methyl ester => NADP+ + 3-Hydroxyglutaryl-[acyl-carrier protein] methyl ester  (cytoplasm)
   Genes: SAP1_RS37075 or SAP1_RS05195 or SAP1_RS10165 or SAP1_RS18925 or SAP1_RS36100 or SAP1_RS32025 or SAP1_RS10165 or SAP1_RS13080 or SAP1_RS33310 or SAP1_RS34140 or SAP1_RS30350 or SAP1_RS12505 or SAP1_RS33175 or SAP1_RS18925 or SAP1_RS37075 or SAP1_RS05195 or SAP1_RS36100 or SAP1_RS10165

168. 3-Oxo-glutaryl-[ACP] methyl ester dehydratase, EC 4.2.1.59
   3-Hydroxyglutaryl-[acyl-carrier protein] methyl ester => H2O + Enoylglutaryl-[acyl-carrier protein] methyl ester  (cytoplasm)

169. Enoylglutaryl-[ACP] methyl ester reductase, EC 1.3.1.10
   H+ + NADPH + Enoylglutaryl-[acyl-carrier protein] methyl ester => NADP+ + Glutaryl-[acyl-carrier protein] methyl ester  (cytoplasm)
   Genes: SAP1_RS12040 or SAP1_RS33315

170. 3-Oxo-pimeloyl-[ACP] methyl ester synthase
   H+ + Glutaryl-[acyl-carrier protein] methyl ester + Malonyl-[acyl-carrier protein] => CO2 + acyl carrier protein + 3-Oxo-pimeloyl-[acyl-carrier protein] methyl ester  (cytoplasm)
   Genes: SAP1_RS14805 or SAP1_RS12450 or SAP1_RS29905 or SAP1_RS18985 or SAP1_RS15360 or SAP1_RS12025 or SAP1_RS14805 or SAP1_RS14810 or SAP1_RS18960 or SAP1_RS12450 or SAP1_RS29905 or SAP1_RS18985 or SAP1_RS12445 or SAP1_RS15360 or SAP1_RS12025 or SAP1_RS00960

171. 3-Oxo-pimeloyl-[ACP] methyl ester reductase
   H+ + NADPH + 3-Oxo-pimeloyl-[acyl-carrier protein] methyl ester => 3-Hydroxypimeloyl-[acyl-carrier protein] methyl ester + NADP+  (cytoplasm)
   Genes: SAP1_RS37075 or SAP1_RS05195 or SAP1_RS10165 or SAP1_RS18925 or SAP1_RS36100 or SAP1_RS32025 or SAP1_RS10165 or SAP1_RS13080 or SAP1_RS33310 or SAP1_RS34140 or SAP1_RS30350 or SAP1_RS12505 or SAP1_RS33175 or SAP1_RS18925 or SAP1_RS37075 or SAP1_RS05195 or SAP1_RS36100 or SAP1_RS10165

172. 3-Oxo-pimeloyl-[ACP] methyl ester dehydratase, EC 4.2.1.59
   3-Hydroxypimeloyl-[acyl-carrier protein] methyl ester => H2O + Enoylpimeloyl-[acyl-carrier protein] methyl ester  (cytoplasm)

173. Enoylpimeloyl-[ACP] methyl ester reductase, EC 1.3.1.10
   H+ + Enoylpimeloyl-[acyl-carrier protein] methyl ester + NADPH => NADP+ + Pimeloyl-[acyl-carrier protein] methyl ester  (cytoplasm)
   Genes: SAP1_RS12040 or SAP1_RS33315

174. Pimeloyl-[ACP] methyl ester esterase, EC 3.1.1.85
   H2O + Pimeloyl-[acyl-carrier protein] methyl ester => Methanol + Pimeloyl-[acyl-carrier protein]  (cytoplasm)

175. 3-methyl-2-oxobutanoate hydroxymethyltransferase, EC 2.1.2.11
   3-Methyl-2-oxobutanoate + 5,10-Methylenetetrahydrofolate + H2O => 2-Dehydropantoate + 5,6,7,8-Tetrahydrofolate  (cytoplasm)
   Genes: SAP1_RS30705

176. 2-dehydropantoate 2-reductase, EC 1.1.1.169
   2-Dehydropantoate + H+ + NADPH => NADP+ + (R)-Pantoate  (cytoplasm)
   Genes: SAP1_RS09700

177. NAD diphosphatase, EC 3.6.1.22, 3.6.1.9
   NAD+ + H2O => NMN + 2 H+ + AMP  (cytoplasm)
   Genes: SAP1_RS16010

178. nicotinamide-nucleotide adenylyltransferase, EC 2.7.7.1, 2.7.7.18
   NMN + ATP + H+ => NAD+ + Diphosphate  (cytoplasm)
   Genes: SAP1_RS28345

179. NAD kinase, EC 2.7.1.23
   ATP + NAD+ => NADP+ + ADP + H+  (cytoplasm)
   Genes: SAP1_RS33495 or SAP1_RS05695

180. NAD synthase (glutamine-hydrolysing), EC 6.3.5.1
   H2O + Deamino-NAD+ + L-Glutamine + ATP => AMP + H+ + Diphosphate + NAD+ + L-Glutamate  (cytoplasm)
   Genes: SAP1_RS30730

181. nicotinamidase, EC 3.5.1.19
   Nicotinamide + H2O => Nicotinate + Ammonium  (cytoplasm)
   Genes: SAP1_RS26680

182. peptidyl-carrier-protein phosphodiesterase (redO)
   peptidyl carrier protein (redO) + H2O => Pantetheine 4'-phosphate + H+ + apoprotein  (cytoplasm)
   Genes: SAP1_RS22540

183. pyridoxine 5'-phosphate oxidase, EC 1.4.3.5
   Pyridoxine 5'-phosphate + O2 => Hydrogen peroxide + Pyridoxal 5'-phosphate  (cytoplasm)
   Genes: SAP1_RS20010

184. Pyridoxal 5-phosphate synthase
   Dihydroxyacetone phosphate + L-Glutamine + D-Ribulose 5-phosphate => 3 H2O + L-Glutamate + H+ + Phosphate + Pyridoxal 5'-phosphate  (cytoplasm)
   Genes: SAP1_RS35205 and SAP1_RS35200

185. threonine-phosphate synthase
   ATP + L-Threonine => ADP + L-Threonine O-3-phosphate + H+  (cytoplasm)

186. threonine-phosphate decarboxylase
   L-Threonine O-3-phosphate + H+ => CO2 + D-1-Aminopropan-2-ol O-phosphate  (cytoplasm)

187. tyrosine lyase, EC 4.1.99.19
   S-Adenosyl-L-methionine + NADPH + L-Tyrosine => dehydroglycine + L-Methionine + 5'-Deoxyadenosine + H+ + NADP+ + p-Cresol  (cytoplasm)
   Genes: SAP1_RS31455

188. acyl-carrier-protein phosphodiesterase (actinorhodin)
   H2O + acyl carrier protein (specific to actinorhodin PKS) => Pantetheine 4'-phosphate + H+ + apoprotein [acyl carrier protein] (ACT)  (cytoplasm)
   Genes: SAP1_RS22540

189. acyl-carrier protein synthase (actinorhodin)
   apoprotein [acyl carrier protein] (ACT) + CoA => Adenosine 3',5'-bisphosphate + H+ + acyl carrier protein (specific to actinorhodin PKS)  (cytoplasm)
   Genes: SAP1_RS25695

190. acyl-carrier-protein phosphodiesterase (calcium-dependent antibiotics)
   acyl carrier protein (specific to CDA) + H2O => Pantetheine 4'-phosphate + H+ + apoprotein [acyl carrier protein] (CDA)  (cytoplasm)
   Genes: SAP1_RS22540

191. acyl-carrier protein synthase (calcium-dependent antibiotics)
   CoA + apoprotein [acyl carrier protein] (CDA) => Adenosine 3',5'-bisphosphate + H+ + acyl carrier protein (specific to CDA)  (cytoplasm)
   Genes: SAP1_RS09260 or SAP1_RS15140

192. acyl-carrier-protein phosphodiesterase (redL)
   acyl carrier protein (specific to RED(redL)) + H2O => Pantetheine 4'-phosphate + H+ + apoprotein [acyl carrier protein] (RED - redL)  (cytoplasm)
   Genes: SAP1_RS22540

193. acyl-carrier protein synthase (redL)
   CoA + apoprotein [acyl carrier protein] (RED - redL) => Adenosine 3',5'-bisphosphate + H+ + acyl carrier protein (specific to RED(redL))  (cytoplasm)
   Genes: SAP1_RS25695

194. acyl-carrier-protein phosphodiesterase (redN)
   H2O + acyl carrier protein (specific to RED(redN)) => H+ + apoprotein [acyl carrier protein] (RED - redN) + Pantetheine 4'-phosphate  (cytoplasm)
   Genes: SAP1_RS22540

195. acyl-carrier protein synthase (redN)
   CoA + apoprotein [acyl carrier protein] (RED - redN) => acyl carrier protein (specific to RED(redN)) + H+ + Adenosine 3',5'-bisphosphate  (cytoplasm)
   Genes: SAP1_RS25695

196. acyl-carrier-protein phosphodiesterase (redQ)
   acyl carrier protein (specific to RED(redQ)) + H2O => Pantetheine 4'-phosphate + apoprotein [acyl carrier protein] (RED - redQ) + H+  (cytoplasm)
   Genes: SAP1_RS22540

197. acyl-carrier protein synthase (redQ)
   CoA + apoprotein [acyl carrier protein] (RED - redQ) => Adenosine 3',5'-bisphosphate + H+ + acyl carrier protein (specific to RED(redQ))  (cytoplasm)
   Genes: SAP1_RS25695

Subsystem: Cofactor and Prosthetic Group Biosynthesis